One subsystem of AGORA2 Escherichia coli 97 0264, a genome-scale metabolic model of Escherichia coli 97 0264, version 2.01: 6 reactions and 2 genes.

- Cholate + Nicotinamide adenine dinucleotide ⇌ 3alpha,12alpha-Dihydroxy-7-oxo-5beta-cholanate + proton + Nicotinamide adenine dinucleotide - reduced in the cytosol. 7-alpha-hydroxysteroid dehydrogenase, no gene assigned.
- Cholate [periplasm] + Nicotinamide adenine dinucleotide [cytosol] ⇌ 3alpha,12alpha-Dihydroxy-7-oxo-5beta-cholanate [periplasm] + proton [cytosol] + Nicotinamide adenine dinucleotide - reduced [cytosol]. 7-alpha hydroxysteroid dehydrogenase, NAD+ dependent, cholate specific, periplasmatic, no gene assigned.
- chenodeoxycholate [periplasm] + Nicotinamide adenine dinucleotide [cytosol] ⇌ 7-Dehydrochenodeoxycholate [periplasm] + proton [cytosol] + Nicotinamide adenine dinucleotide - reduced [cytosol]. 7-alpha hydroxysteroid dehydrogenase, NAD+ dependent, chenodeoxycholate specific, periplasmatic, no gene assigned.
- Glycodeoxycholic Acid + Water → deoxycholic acid + Glycine + proton in the periplasm. Glycodeoxycholate hydrolysis by bile salt hydrolase (EC 3.5.1.24), periplasmatic, no gene assigned.
- 3alpha,7alpha,12alpha,24-Tetrahydroxy-5beta-cholestanoyl-CoA + Nicotinamide adenine dinucleotide ⇌ 3alpha,7alpha,12alpha-trihydroxy-24-oxo-5beta-cholestan-26-oyl-CoA(4-) + proton + Nicotinamide adenine dinucleotide - reduced in the cytosol. rxn03289, encoded by EC970264_RS14730 or EC970264_RS01775.
- Water + Taurodeoxycholic acid → deoxycholic acid + Taurine in the periplasm. Taurodeoxycholate hydrolysis by bile salt hydrolase (EC 3.5.1.24), periplasmatic, no gene assigned.

Genes: EC970264_RS14730, EC970264_RS01775

Subsystem: Bile acid metabolism